One subsystem of Pseudomonas_E_iridis_S13_bc10_testmultiplegenomes (TheMEMOLab/SalmonMicrobialGenomeAtlas_SMGA), a genome-scale metabolic model of an organism or community that the file does not name: 20 reactions and 20 genes.

reaction | equation | compartment | EC | gene rule | PMID
aconitase (half-reaction A, Citrate hydro-lyase) | Citrate <-> cis-Aconitate + H2O | cytosol | 4.2.1.3 | Pseudomonas_E_iridis_S13_bc10__testmultiplegenomes.RAST.CDS.603 or Pseudomonas_E_iridis_S13_bc10__testmultiplegenomes.RAST.CDS.1005 | -
aconitase (half-reaction B, Isocitrate hydro-lyase) | cis-Aconitate + H2O <-> Isocitrate | cytosol | 4.2.1.3 | Pseudomonas_E_iridis_S13_bc10__testmultiplegenomes.RAST.CDS.603 or Pseudomonas_E_iridis_S13_bc10__testmultiplegenomes.RAST.CDS.1005 | -
Isocitrate lyase | Isocitrate -> glyoxylate + Succinate | cytosol | 4.1.3.1 | Pseudomonas_E_iridis_S13_bc10__testmultiplegenomes.RAST.CDS.885 | -
succinate dehydrogenase | FAD + Succinate <-> FADH2 + Fumarate | cytosol | 1.3.5.1 | Pseudomonas_E_iridis_S13_bc10__testmultiplegenomes.RAST.CDS.2838 or Pseudomonas_E_iridis_S13_bc10__testmultiplegenomes.RAST.CDS.2839 | -
fumarate reductase | Fumarate + Menaquinol 8 -> Menaquinone 8 + Succinate | cytosol | - | Pseudomonas_E_iridis_S13_bc10__testmultiplegenomes.RAST.CDS.2838 and Pseudomonas_E_iridis_S13_bc10__testmultiplegenomes.RAST.CDS.2839 | -
Malate dehydrogenase (menaquinone 8 as acceptor) | L-malate + Menaquinone 8 -> Menaquinol 8 + Oxaloacetate | cytosol | - | Pseudomonas_E_iridis_S13_bc10__testmultiplegenomes.RAST.CDS.957 or Pseudomonas_E_iridis_S13_bc10__testmultiplegenomes.RAST.CDS.5554 | -
Oxaloacetate synthase, reversible | Citrate + CoA + H+ <-> Acetyl-CoA + H2O + Oxaloacetate | cytosol | - | Pseudomonas_E_iridis_S13_bc10__testmultiplegenomes.RAST.CDS.2840 | -
phosphoenolpyruvate carboxykinase | ATP + Oxaloacetate -> ADP + CO2 + Phosphoenolpyruvate | cytosol | 4.1.1.49 | Pseudomonas_E_iridis_S13_bc10__testmultiplegenomes.RAST.CDS.4217 | -
succinate dehydrogenase (irreversible) | Ubiquinone-8 + Succinate -> Fumarate + Ubiquinol-8 | cytosol | - | (Pseudomonas_E_iridis_S13_bc10__testmultiplegenomes.RAST.CDS.2838 and Pseudomonas_E_iridis_S13_bc10__testmultiplegenomes.RAST.CDS.2839) or Pseudomonas_E_iridis_S13_bc10__testmultiplegenomes.RAST.CDS.2836 or Pseudomonas_E_iridis_S13_bc10__testmultiplegenomes.RAST.CDS.2837 | -
fumarate reductase | 2-Demethylmenaquinol 8 + Fumarate -> 2-Demethylmenaquinone 8 + Succinate | cytosol | 1.3.99.1 | Pseudomonas_E_iridis_S13_bc10__testmultiplegenomes.RAST.CDS.2839 and Pseudomonas_E_iridis_S13_bc10__testmultiplegenomes.RAST.CDS.2838 | -
succinyl-CoA synthetase (ADP-forming) | ATP + CoA + Succinate <-> ADP + phosphate + Succinyl-CoA | cytosol | 6.2.1.5 | Pseudomonas_E_iridis_S13_bc10__testmultiplegenomes.RAST.CDS.2832 and Pseudomonas_E_iridis_S13_bc10__testmultiplegenomes.RAST.CDS.2831 | -
succinyl-CoA:enzyme N6-(dihydrolipoyl)lysine S-succinyltransferase, irreversible | dihydrolipoamide + Succinyl-CoA -> S-Succinyldihydrolipoamide + CoA | cytosol | - | Pseudomonas_E_iridis_S13_bc10__testmultiplegenomes.RAST.CDS.2834 | -
3-Carboxy-1-hydroxypropyl-ThPP:lipoamide | 3-Carboxy-1-hydroxypropyl-ThPP + lipoamide <-> S-Succinyldihydrolipoamide + Thiamine diphosphate | cytosol | - | Pseudomonas_E_iridis_S13_bc10__testmultiplegenomes.RAST.CDS.2835 | -
2-oxoglutarate dehydrogenase | 2-Oxoglutarate + H+ + Thiamine diphosphate -> 3-Carboxy-1-hydroxypropyl-ThPP + CO2 | cytosol | - | Pseudomonas_E_iridis_S13_bc10__testmultiplegenomes.RAST.CDS.2835 | -
fumarate reductase | Fumarate + Ubiquinol-8 -> Ubiquinone-8 + Succinate | cytosol | - | - | -
Fumarase | Fumarate + H2O <-> L-malate | cytosol | 4.2.1.2 | (Pseudomonas_E_iridis_S13_bc10__testmultiplegenomes.RAST.CDS.400 or Pseudomonas_E_iridis_S13_bc10__testmultiplegenomes.RAST.CDS.3607) or Pseudomonas_E_iridis_S13_bc10__testmultiplegenomes.RAST.CDS.22 | -
(S)-Malate:FAD oxidoreductase, irreversible | FAD + L-malate -> FADH2 + Oxaloacetate | cytosol | - | Pseudomonas_E_iridis_S13_bc10__testmultiplegenomes.RAST.CDS.5554 or Pseudomonas_E_iridis_S13_bc10__testmultiplegenomes.RAST.CDS.957 | -
Malate dehydrogenase (ubiquinone 8 as acceptor) | L-malate + Ubiquinone-8 -> Oxaloacetate + Ubiquinol-8 | cytosol | - | Pseudomonas_E_iridis_S13_bc10__testmultiplegenomes.RAST.CDS.5554 or Pseudomonas_E_iridis_S13_bc10__testmultiplegenomes.RAST.CDS.957 | -
pyruvate carboxylase | ATP + Bicarbonate + Pyruvate -> ADP + H+ + Oxaloacetate + phosphate | cytosol | 6.4.1.1 | Pseudomonas_E_iridis_S13_bc10__testmultiplegenomes.RAST.CDS.4603 or Pseudomonas_E_iridis_S13_bc10__testmultiplegenomes.RAST.CDS.4602 | -
succinate dehyrdogenase | FADH2 + Ubiquinone-8 <-> FAD + Ubiquinol-8 | cytosol | - | Pseudomonas_E_iridis_S13_bc10__testmultiplegenomes.RAST.CDS.2839 or Pseudomonas_E_iridis_S13_bc10__testmultiplegenomes.RAST.CDS.2838 | -

Genes: Pseudomonas_E_iridis_S13_bc10__testmultiplegenomes.RAST.CDS.2835, Pseudomonas_E_iridis_S13_bc10__testmultiplegenomes.RAST.CDS.603, Pseudomonas_E_iridis_S13_bc10__testmultiplegenomes.RAST.CDS.1005, Pseudomonas_E_iridis_S13_bc10__testmultiplegenomes.RAST.CDS.2838, Pseudomonas_E_iridis_S13_bc10__testmultiplegenomes.RAST.CDS.2839, Pseudomonas_E_iridis_S13_bc10__testmultiplegenomes.RAST.CDS.400, Pseudomonas_E_iridis_S13_bc10__testmultiplegenomes.RAST.CDS.3607, Pseudomonas_E_iridis_S13_bc10__testmultiplegenomes.RAST.CDS.22, Pseudomonas_E_iridis_S13_bc10__testmultiplegenomes.RAST.CDS.885, Pseudomonas_E_iridis_S13_bc10__testmultiplegenomes.RAST.CDS.5554, Pseudomonas_E_iridis_S13_bc10__testmultiplegenomes.RAST.CDS.957, Pseudomonas_E_iridis_S13_bc10__testmultiplegenomes.RAST.CDS.2840, Pseudomonas_E_iridis_S13_bc10__testmultiplegenomes.RAST.CDS.4603, Pseudomonas_E_iridis_S13_bc10__testmultiplegenomes.RAST.CDS.4602, Pseudomonas_E_iridis_S13_bc10__testmultiplegenomes.RAST.CDS.4217, Pseudomonas_E_iridis_S13_bc10__testmultiplegenomes.RAST.CDS.2836, Pseudomonas_E_iridis_S13_bc10__testmultiplegenomes.RAST.CDS.2837, Pseudomonas_E_iridis_S13_bc10__testmultiplegenomes.RAST.CDS.2832, Pseudomonas_E_iridis_S13_bc10__testmultiplegenomes.RAST.CDS.2831, Pseudomonas_E_iridis_S13_bc10__testmultiplegenomes.RAST.CDS.2834

Subsystem: Citric acid cycle